# Microbial metabolism in diverse environments - Micrococcus sp. KBS0714 (part 1 of 2)
KEGG pathway mick01120
Organism: Micrococcus sp. KBS0714 (Prokaryotes > Bacteria > Actinomycetota > Micrococcus)
Genes are placed on KEGG's reference pathway by orthology. The organism may not use every step.
Class: Pathway map

## Methylcitrate cycle (module M00982, complete in this genome)
1) Oxaloacetate + Propanoyl-CoA <=> 2-Methylcitrate. 2-Methylcitrate + CoA <=> Propanoyl-CoA + Oxaloacetate + H2O (R00931, EC 2.3.3.5). Catalysed by 2-methylcitrate synthase: B1A86_00007065.
2) 2-Methylcitrate <=> 2-Methyl-trans-aconitate. Reaction R11263. No gene is listed for this step.
3) 2-Methyl-trans-aconitate <=> (Z)-But-2-ene-1,2,3-tricarboxylate. Reaction R11264. No gene is listed for this step.
- Alternative to steps 2-3: 2-Methylcitrate <=> (Z)-But-2-ene-1,2,3-tricarboxylate. 2-Methylcitrate <=> (Z)-But-2-ene-1,2,3-tricarboxylate + H2O (R04424, EC 4.2.1.79). Catalysed by 2-methylcitrate dehydratase: B1A86_00007055.
4) (Z)-But-2-ene-1,2,3-tricarboxylate <=> (2S,3R)-3-Hydroxybutane-1,2,3-tricarboxylate. (2S,3R)-3-Hydroxybutane-1,2,3-tricarboxylate <=> (Z)-But-2-ene-1,2,3-tricarboxylate + H2O (R04425, EC 4.2.1.99). Catalysed by aconitate hydratase A / 2-methylisocitrate dehydratase: acnA (B1A86_00006465).
5) (2S,3R)-3-Hydroxybutane-1,2,3-tricarboxylate <=> Succinate. (2S,3R)-3-Hydroxybutane-1,2,3-tricarboxylate <=> Pyruvate + Succinate (R00409, EC 4.1.3.30). Catalysed by isocitrate/methylisocitrate lyase: aceA (B1A86_00000735); methylisocitrate lyase: prpB (B1A86_00007060).
6) Succinate <=> Fumarate. Quinone + Succinate <=> Hydroquinone + Fumarate (R02164, EC 1.3.5.1). Catalysed by succinate dehydrogenase flavoprotein subunit: B1A86_00002160; succinate dehydrogenase iron-sulfur subunit: B1A86_00002155; succinate dehydrogenase cytochrome b subunit: sdhC (B1A86_00002170); succinate dehydrogenase membrane anchor subunit: B1A86_00002165.
7) Fumarate <=> (S)-Malate. (S)-Malate <=> Fumarate + H2O (R01082, EC 4.2.1.2). Catalysed by fumarate hydratase, class II: B1A86_00002340.
8) (S)-Malate <=> Oxaloacetate. (S)-Malate + NAD+ <=> Oxaloacetate + NADH + H+ (R00342, EC 1.1.1.37). Catalysed by malate dehydrogenase: B1A86_00000215. Alternatively: (S)-Malate + Quinone <=> Oxaloacetate + Hydroquinone (R00361, EC 1.1.5.4). Catalysed by malate dehydrogenase (quinone): B1A86_00004105.

## Pentose phosphate pathway, non-oxidative phase, fructose-6P => ribose-5P (module M00007, complete in this genome)
1) D-Fructose 6-phosphate + D-Glyceraldehyde 3-phosphate <=> D-Erythrose 4-phosphate + D-Xylulose 5-phosphate (R01067, EC 2.2.1.1). Catalysed by transketolase: B1A86_00005645.
2) D-Erythrose 4-phosphate + D-Fructose 6-phosphate <=> Sedoheptulose 7-phosphate + D-Glyceraldehyde 3-phosphate. Sedoheptulose 7-phosphate + D-Glyceraldehyde 3-phosphate <=> D-Erythrose 4-phosphate + D-Fructose 6-phosphate (R08575, EC 2.2.1.2). Catalysed by transaldolase: tal (B1A86_00005640).
3) Sedoheptulose 7-phosphate + D-Glyceraldehyde 3-phosphate <=> D-Ribose 5-phosphate + D-Xylulose 5-phosphate (R01641, EC 2.2.1.1). Catalysed by transketolase: B1A86_00005645.
4) D-Xylulose 5-phosphate <=> D-Ribulose 5-phosphate. D-Ribulose 5-phosphate <=> D-Xylulose 5-phosphate (R01529, EC 5.1.3.1). Catalysed by ribulose-phosphate 3-epimerase: rpe (B1A86_00005295).
5) D-Ribulose 5-phosphate <=> D-Ribose 5-phosphate. D-Ribose 5-phosphate <=> D-Ribulose 5-phosphate (R01056, EC 5.3.1.6). Catalysed by ribose 5-phosphate isomerase B: B1A86_00004850.

## Phosphate acetyltransferase-acetate kinase pathway, acetyl-CoA => acetate (module M00579, complete in this genome)
1) Acetyl-CoA <=> Acetyl phosphate. Acetyl-CoA + Orthophosphate <=> CoA + Acetyl phosphate (R00230, EC 2.3.1.8). Catalysed by phosphate acetyltransferase: B1A86_00000600.
2) Acetyl phosphate <=> Acetate. ATP + Acetate <=> ADP + Acetyl phosphate (R00315, EC 2.7.2.1). Catalysed by acetate kinase: B1A86_00000595.

## Reductive pentose phosphate cycle (Calvin cycle) (module M00165, partly present)
1) CO2 + D-Ribulose 1,5-bisphosphate <=> 3-Phospho-D-glycerate. Reaction R00024. No gene is listed for this step.
2) 3-Phospho-D-glycerate <=> 3-Phospho-D-glyceroyl phosphate. ATP + 3-Phospho-D-glycerate <=> ADP + 3-Phospho-D-glyceroyl phosphate (R01512, EC 2.7.2.3). Catalysed by phosphoglycerate kinase: B1A86_00005610.
3) 3-Phospho-D-glyceroyl phosphate <=> D-Glyceraldehyde 3-phosphate. D-Glyceraldehyde 3-phosphate + Orthophosphate + NAD+ <=> 3-Phospho-D-glyceroyl phosphate + NADH + H+ (R01061, EC 1.2.1.12, 1.2.1.59). Catalysed by glyceraldehyde 3-phosphate dehydrogenase (phosphorylating): B1A86_00004700, gap (B1A86_00005605); glyceraldehyde-3-phosphate dehydrogenase (NAD(P)+) (phosphorylating): B1A86_00003170. Alternatively: D-Glyceraldehyde 3-phosphate + Orthophosphate + NADP+ <=> 3-Phospho-D-glyceroyl phosphate + NADPH + H+ (R01063, EC 1.2.1.59). Catalysed by glyceraldehyde-3-phosphate dehydrogenase (NAD(P)+) (phosphorylating): B1A86_00003170.
4) D-Glyceraldehyde 3-phosphate <=> Glycerone phosphate (R01015, EC 5.3.1.1). Catalysed by triosephosphate isomerase (TIM): B1A86_00005615.
5) D-Glyceraldehyde 3-phosphate + Glycerone phosphate <=> D-Fructose 1,6-bisphosphate. D-Fructose 1,6-bisphosphate <=> Glycerone phosphate + D-Glyceraldehyde 3-phosphate (R01068, EC 4.1.2.13). Catalysed by fructose-bisphosphate aldolase, class I: B1A86_00003175; fructose-bisphosphate aldolase, class II: fbaA (B1A86_00000725).
6) D-Fructose 1,6-bisphosphate <=> D-Fructose 6-phosphate. D-Fructose 1,6-bisphosphate + H2O <=> D-Fructose 6-phosphate + Orthophosphate (R00762, EC 3.1.3.11). Catalysed by fructose-1,6-bisphosphatase II: glpX (B1A86_00002355).
7) D-Fructose 6-phosphate + D-Glyceraldehyde 3-phosphate <=> D-Erythrose 4-phosphate + D-Xylulose 5-phosphate. Reaction R01067 (B1A86_00005645), as in step 1 of module M00007.
8) D-Erythrose 4-phosphate + Glycerone phosphate <=> Sedoheptulose 1,7-bisphosphate. Sedoheptulose 1,7-bisphosphate <=> Glycerone phosphate + D-Erythrose 4-phosphate (R01829, EC 4.1.2.13). Catalysed by fructose-bisphosphate aldolase, class I: B1A86_00003175; fructose-bisphosphate aldolase, class II: fbaA.
9) From the product of step 7: D-Erythrose 4-phosphate + D-Fructose 6-phosphate <=> Sedoheptulose 7-phosphate + D-Glyceraldehyde 3-phosphate. Reaction R08575 (tal), as in step 2 of module M00007.
10) From the product of step 8: Sedoheptulose 1,7-bisphosphate <=> Sedoheptulose 7-phosphate. Reaction R01845. No gene is listed for this step.
11) Sedoheptulose 7-phosphate + D-Glyceraldehyde 3-phosphate <=> D-Ribose 5-phosphate + D-Xylulose 5-phosphate. Reaction R01641 (B1A86_00005645), as in step 3 of module M00007.
12) D-Ribose 5-phosphate <=> D-Ribulose 5-phosphate. Reaction R01056 (B1A86_00004850), as in step 5 of module M00007.
13) From the product of step 11: D-Xylulose 5-phosphate <=> D-Ribulose 5-phosphate. Reaction R01529 (rpe), as in step 4 of module M00007.
14) D-Ribulose 5-phosphate <=> D-Ribulose 1,5-bisphosphate. Reaction R01523. No gene is listed for this step.

## Pentose phosphate pathway (Pentose phosphate cycle) (module M00004, partly present)
1) beta-D-Glucose 6-phosphate <=> D-Glucono-1,5-lactone 6-phosphate. beta-D-Glucose 6-phosphate + NADP+ <=> D-Glucono-1,5-lactone 6-phosphate + NADPH + H+ (R02736, EC 1.1.1.363, 1.1.1.49). Catalysed by glucose-6-phosphate 1-dehydrogenase: B1A86_00005630. Alternatively: beta-D-Glucose 6-phosphate + NAD+ <=> D-Glucono-1,5-lactone 6-phosphate + NADH + H+ (R10907, EC 1.1.1.363). Catalysed by glucose-6-phosphate 1-dehydrogenase: B1A86_00005630.
2) D-Glucono-1,5-lactone 6-phosphate <=> 6-Phospho-D-gluconate. Reaction R02035. No gene is listed for this step.
3) 6-Phospho-D-gluconate <=> D-Ribulose 5-phosphate. 6-Phospho-D-gluconate + NADP+ <=> D-Ribulose 5-phosphate + CO2 + NADPH + H+ (R01528, EC 1.1.1.44). Catalysed by 6-phosphogluconate dehydrogenase: gndA (B1A86_00004650). Alternatively: 6-Phospho-D-gluconate + NAD+ <=> D-Ribulose 5-phosphate + CO2 + NADH + H+ (R10221, EC 1.1.1.343). Catalysed by 6-phosphogluconate dehydrogenase: gndA.
4) D-Ribulose 5-phosphate <=> D-Xylulose 5-phosphate. Reaction R01529 (rpe), as in step 4 of module M00007.
5) From the product of step 3: D-Ribulose 5-phosphate <=> D-Ribose 5-phosphate. Reaction R01056 (B1A86_00004850), as in step 5 of module M00007.
6) D-Ribose 5-phosphate + D-Xylulose 5-phosphate <=> Sedoheptulose 7-phosphate + D-Glyceraldehyde 3-phosphate. Reaction R01641 (B1A86_00005645), as in step 3 of module M00007.
7) Sedoheptulose 7-phosphate + D-Glyceraldehyde 3-phosphate <=> D-Erythrose 4-phosphate + D-Fructose 6-phosphate. Reaction R08575 (tal), as in step 2 of module M00007.
8) D-Erythrose 4-phosphate + D-Xylulose 5-phosphate <=> D-Fructose 6-phosphate + D-Glyceraldehyde 3-phosphate. Reaction R01067 (B1A86_00005645), as in step 1 of module M00007.
9) D-Fructose 6-phosphate <=> alpha-D-Glucose 6-phosphate. alpha-D-Glucose 6-phosphate <=> D-Fructose 6-phosphate (R13199, EC 5.3.1.9). Catalysed by glucose-6-phosphate isomerase: B1A86_00005635.
10) alpha-D-Glucose 6-phosphate <=> beta-D-Glucose 6-phosphate (R02739, EC 5.3.1.9). Catalysed by glucose-6-phosphate isomerase: B1A86_00005635.

## Phenylacetate degradation, phenylaxetate => acetyl-CoA/succinyl-CoA (module M00878, partly present)
1) Phenylacetic acid <=> Phenylacetyl-CoA. ATP + Phenylacetic acid + CoA <=> AMP + Diphosphate + Phenylacetyl-CoA (R02539, EC 6.2.1.30). Catalysed by phenylacetate-CoA ligase: B1A86_00010090.
2) Phenylacetyl-CoA <=> 2-(1,2-Epoxy-1,2-dihydrophenyl)acetyl-CoA. Phenylacetyl-CoA + Oxygen + NADPH + H+ <=> 2-(1,2-Epoxy-1,2-dihydrophenyl)acetyl-CoA + H2O + NADP+ (R09838, EC 1.14.13.149). Catalysed by ring-1,2-phenylacetyl-CoA epoxidase subunit PaaA: paaA (B1A86_00010000); ring-1,2-phenylacetyl-CoA epoxidase subunit PaaB: B1A86_00010005; ring-1,2-phenylacetyl-CoA epoxidase subunit PaaC: paaC (B1A86_00010010); ring-1,2-phenylacetyl-CoA epoxidase subunit PaaD: paaJ (B1A86_00010015); ring-1,2-phenylacetyl-CoA epoxidase subunit PaaE: paaK (B1A86_00010020).
3) 2-(1,2-Epoxy-1,2-dihydrophenyl)acetyl-CoA <=> 2-Oxepin-2(3H)-ylideneacetyl-CoA (R09837, EC 5.3.3.18). Catalysed by 2-(1,2-epoxy-1,2-dihydrophenyl)acetyl-CoA isomerase: B1A86_00009705.
4) 2-Oxepin-2(3H)-ylideneacetyl-CoA <=> 3-Oxo-5,6-dehydrosuberyl-CoA semialdehyde. 2-Oxepin-2(3H)-ylideneacetyl-CoA + H2O <=> 3-Oxo-5,6-dehydrosuberyl-CoA semialdehyde (R09836, EC 3.3.2.12). Catalysed by oxepin-CoA hydrolase / 3-oxo-5,6-dehydrosuberyl-CoA semialdehyde dehydrogenase: paaZ (B1A86_00010070).
5) 3-Oxo-5,6-dehydrosuberyl-CoA semialdehyde <=> 3-Oxo-5,6-dehydrosuberyl-CoA. 3-Oxo-5,6-dehydrosuberyl-CoA semialdehyde + NADP+ + H2O <=> 3-Oxo-5,6-dehydrosuberyl-CoA + NADPH + H+ (R09820, EC 1.2.1.91). Catalysed by oxepin-CoA hydrolase / 3-oxo-5,6-dehydrosuberyl-CoA semialdehyde dehydrogenase: paaZ.
6) 3-Oxo-5,6-dehydrosuberyl-CoA <=> 5-Carboxy-2-pentenoyl-CoA. 3-Oxo-5,6-dehydrosuberyl-CoA + CoA <=> 5-Carboxy-2-pentenoyl-CoA + Acetyl-CoA (R09839, EC 2.3.1.223). Catalysed by 2-(1,2-epoxy-1,2-dihydrophenyl)acetyl-CoA isomerase: B1A86_00009705.
7) 5-Carboxy-2-pentenoyl-CoA <=> (3S)-3-Hydroxyadipyl-CoA. 5-Carboxy-2-pentenoyl-CoA + H2O <=> (3S)-3-Hydroxyadipyl-CoA (R06942, EC 4.2.1.17). Catalysed by enoyl-CoA hydratase: B1A86_00001210; 3-hydroxyacyl-CoA dehydrogenase / enoyl-CoA hydratase / 3-hydroxybutyryl-CoA epimerase: B1A86_00010200.
8) (3S)-3-Hydroxyadipyl-CoA <=> 3-Oxoadipyl-CoA. (3S)-3-Hydroxyadipyl-CoA + NAD+ <=> 3-Oxoadipyl-CoA + NADH + H+ (R06941, EC 1.1.1.157, 1.1.1.35). Catalysed by 3-hydroxybutyryl-CoA dehydrogenase: B1A86_00010050, B1A86_00010075; 3-hydroxyacyl-CoA dehydrogenase / enoyl-CoA hydratase / 3-hydroxybutyryl-CoA epimerase: B1A86_00010200.
9) 3-Oxoadipyl-CoA <=> Succinyl-CoA. Succinyl-CoA + Acetyl-CoA <=> CoA + 3-Oxoadipyl-CoA (R00829, EC 2.3.1.16). Catalysed by acetyl-CoA acyltransferase: B1A86_00008935.

## Reductive citrate cycle (Arnon-Buchanan cycle) (module M00173, partly present)
1) Acetyl-CoA <=> Pyruvate. Reaction R01196 or R10866. No gene is listed for this step.
2) Pyruvate <=> Phosphoenolpyruvate. Reaction R00199 or R00206. No gene is listed for this step.
3) Phosphoenolpyruvate <=> Oxaloacetate. Reaction R00345. No gene is listed for this step.
- Alternative to steps 2-3: Pyruvate <=> Oxaloacetate. ATP + Pyruvate + HCO3- <=> ADP + Orthophosphate + Oxaloacetate (R00344, EC 6.4.1.1). Catalysed by pyruvate carboxylase: B1A86_00006865.
4) Oxaloacetate <=> (S)-Malate. Reaction R00342 (B1A86_00000215), as in step 8 of module M00982.
5) (S)-Malate <=> Fumarate. Reaction R01082 (B1A86_00002340), as in step 7 of module M00982.
6) Fumarate <=> Succinate. Reaction R02164 (B1A86_00002160, B1A86_00002155, sdhC, B1A86_00002165), as in step 6 of module M00982.
7) Succinate <=> Succinyl-CoA. ATP + Succinate + CoA <=> ADP + Orthophosphate + Succinyl-CoA (R00405, EC 6.2.1.5). Catalysed by succinyl-CoA synthetase alpha subunit: sucD (B1A86_00001845); succinyl-CoA synthetase beta subunit: sucC (B1A86_00001840).
8) Succinyl-CoA <=> 2-Oxoglutarate. Reaction R01197. No gene is listed for this step.
9) 2-Oxoglutarate <=> Isocitrate. Isocitrate + NADP+ <=> 2-Oxoglutarate + CO2 + NADPH + H+ (R00267, EC 1.1.1.42). Catalysed by isocitrate dehydrogenase: B1A86_00002005.
10) Isocitrate <=> cis-Aconitate. Isocitrate <=> cis-Aconitate + H2O (R01900, EC 4.2.1.3). Catalysed by aconitate hydratase: acnA.
11) cis-Aconitate <=> Citrate. Citrate <=> cis-Aconitate + H2O (R01325, EC 4.2.1.3). Catalysed by aconitate hydratase: acnA.
12) Citrate <=> (3S)-Citryl-CoA. Reaction R01322. No gene is listed for this step.
13) (3S)-Citryl-CoA <=> Oxaloacetate + Acetyl-CoA. Reaction R00354. No gene is listed for this step.

## Ectoine biosynthesis, aspartate => ectoine (module M00033, partly present)
1) L-Aspartate <=> 4-Phospho-L-aspartate. ATP + L-Aspartate <=> ADP + 4-Phospho-L-aspartate (R00480, EC 2.7.2.4). Catalysed by aspartate kinase: B1A86_00001095.
2) 4-Phospho-L-aspartate <=> L-Aspartate 4-semialdehyde. L-Aspartate 4-semialdehyde + Orthophosphate + NADP+ <=> 4-Phospho-L-aspartate + NADPH + H+ (R02291, EC 1.2.1.11). Catalysed by aspartate-semialdehyde dehydrogenase: asd (B1A86_00008730).
3) L-Aspartate 4-semialdehyde <=> L-2,4-Diaminobutanoate. Reaction R06977. No gene is listed for this step.
4) L-2,4-Diaminobutanoate <=> N(gamma)-Acetyldiaminobutyrate. Reaction R06978. No gene is listed for this step.
5) N(gamma)-Acetyldiaminobutyrate <=> Ectoine. N(gamma)-Acetyldiaminobutyrate <=> H2O + Ectoine (R06979, EC 4.2.1.108). Catalysed by L-ectoine synthase: B1A86_00001250.

## Assimilatory sulfate reduction, sulfate => H2S (module M00176, partly present)
1) Sulfate <=> Adenylyl sulfate. ATP + Sulfate <=> Diphosphate + Adenylyl sulfate (R00529, EC 2.7.7.4). Catalysed by sulfate adenylyltransferase subunit 1: B1A86_00004935; sulfate adenylyltransferase subunit 2: cysD (B1A86_00004930).
2) Adenylyl sulfate <=> 3'-Phosphoadenylyl sulfate. Reaction R00509. No gene is listed for this step.
3) 3'-Phosphoadenylyl sulfate <=> Sulfite. Thioredoxin + 3'-Phosphoadenylyl sulfate <=> Thioredoxin disulfide + Sulfite + Adenosine 3',5'-bisphosphate (R02021, EC 1.8.4.8). Catalysed by phosphoadenosine phosphosulfate reductase: B1A86_00004925.
4) Sulfite <=> Hydrogen sulfide. Hydrogen sulfide + 6 Oxidized ferredoxin + 3 H2O <=> Sulfite + 6 Reduced ferredoxin + 6 H+ (R00859, EC 1.8.7.1). Catalysed by sulfite reductase (ferredoxin): B1A86_00004920.

## Homoprotocatechuate degradation, homoprotocatechuate => 2-oxohept-3-enedioate (module M00533, partly present)
1) 3,4-Dihydroxyphenylacetate <=> 2-Hydroxy-5-carboxymethylmuconate semialdehyde. Reaction R03303. No gene is listed for this step.
2) 2-Hydroxy-5-carboxymethylmuconate semialdehyde <=> 5-Carboxymethyl-2-hydroxymuconate. 2-Hydroxy-5-carboxymethylmuconate semialdehyde + NAD+ + H2O <=> 5-Carboxymethyl-2-hydroxymuconate + NADH + H+ (R04418, EC 1.2.1.60). Catalysed by 5-carboxymethyl-2-hydroxymuconic-semialdehyde dehydrogenase: hpaE (B1A86_00009920).
3) 5-Carboxymethyl-2-hydroxymuconate <=> 5-Carboxy-2-oxohept-3-enedioate. Reaction R04379. No gene is listed for this step.
4) 5-Carboxy-2-oxohept-3-enedioate <=> 2-Hydroxyhepta-2,4-dienedioate. 5-Carboxy-2-oxohept-3-enedioate <=> 2-Hydroxyhepta-2,4-dienedioate + CO2 (R04380, EC 4.1.1.68). Catalysed by 5-oxopent-3-ene-1,2,5-tricarboxylate decarboxylase / 2-hydroxyhepta-2,4-diene-1,7-dioate isomerase: B1A86_00009910.
5) 2-Hydroxyhepta-2,4-dienedioate <=> 2-Oxohept-3-enedioate. 2-Oxohept-3-enedioate <=> 2-Hydroxyhepta-2,4-dienedioate (R04134, EC 5.3.3.-). Catalysed by 5-oxopent-3-ene-1,2,5-tricarboxylate decarboxylase / 2-hydroxyhepta-2,4-diene-1,7-dioate isomerase: B1A86_00009910.

## Further reactions
- Acetyl-CoA <=> Malonyl-CoA. ATP + Acetyl-CoA + HCO3- <=> ADP + Orthophosphate + Malonyl-CoA (R00742, EC 6.4.1.2). Catalysed by acetyl-CoA/propionyl-CoA/long-chain acyl-CoA carboxylase, biotin carboxylase, biotin carboxyl carrier protein: B1A86_00002700, B1A86_00009545.
- 3-Hydroxypropionyl-CoA <=> Propenoyl-CoA. 3-Hydroxypropionyl-CoA <=> Propenoyl-CoA + H2O (R03045, EC 4.2.1.17). Catalysed by enoyl-CoA hydratase: B1A86_00001210; 3-hydroxyacyl-CoA dehydrogenase / enoyl-CoA hydratase / 3-hydroxybutyryl-CoA epimerase: B1A86_00010200.
- Propanoyl-CoA <=> (S)-Methylmalonyl-CoA. ATP + Propanoyl-CoA + HCO3- <=> ADP + Orthophosphate + (S)-Methylmalonyl-CoA (R01859, EC 6.4.1.3). Catalysed by acetyl-CoA/propionyl-CoA/long-chain acyl-CoA carboxylase, biotin carboxylase, biotin carboxyl carrier protein: B1A86_00002700, B1A86_00009545; propionyl-CoA/long-chain acyl-CoA carboxylase carboxyl transferase subunit: B1A86_00002720.
- Crotonoyl-CoA <=> (S)-3-Hydroxybutanoyl-CoA. (S)-3-Hydroxybutanoyl-CoA <=> Crotonoyl-CoA + H2O (R03026, EC 4.2.1.17). Catalysed by enoyl-CoA hydratase: B1A86_00001210; 3-hydroxyacyl-CoA dehydrogenase / enoyl-CoA hydratase / 3-hydroxybutyryl-CoA epimerase: B1A86_00010200.
- (S)-3-Hydroxybutanoyl-CoA <=> Acetoacetyl-CoA. (S)-3-Hydroxybutanoyl-CoA + NAD+ <=> Acetoacetyl-CoA + NADH + H+ (R01975, EC 1.1.1.35). Catalysed by 3-hydroxyacyl-CoA dehydrogenase / enoyl-CoA hydratase / 3-hydroxybutyryl-CoA epimerase: B1A86_00010200.
- Acetoacetyl-CoA <=> Acetyl-CoA. 2 Acetyl-CoA <=> CoA + Acetoacetyl-CoA (R00238, EC 2.3.1.16, 2.3.1.9). Catalysed by acetyl-CoA C-acetyltransferase: B1A86_00003710, B1A86_00005790, B1A86_00009680, B1A86_00010205; acetyl-CoA acyltransferase: B1A86_00008935.
- Oxaloacetate + Acetyl-CoA <=> Citrate. Citrate + CoA <=> Acetyl-CoA + H2O + Oxaloacetate (R00351, EC 2.3.3.1, 2.3.3.5). Catalysed by citrate synthase: B1A86_00007775; 2-methylcitrate synthase: B1A86_00007065.
- Isocitrate <=> Oxalosuccinate. Isocitrate + NADP+ <=> Oxalosuccinate + NADPH + H+ (R01899, EC 1.1.1.42). Catalysed by isocitrate dehydrogenase: B1A86_00002005.
- Oxalosuccinate <=> 2-Oxoglutarate. Oxalosuccinate <=> 2-Oxoglutarate + CO2 (R00268, EC 1.1.1.42). Catalysed by isocitrate dehydrogenase: B1A86_00002005.
- 2-Oxoglutarate <=> L-Glutamate. L-Glutamate + NADP+ + H2O <=> 2-Oxoglutarate + Ammonia + NADPH + H+ (R00248, EC 1.4.1.13, 1.4.1.3, 1.4.1.4). Catalysed by glutamate dehydrogenase (NAD(P)+): B1A86_00000155; glutamate dehydrogenase (NADP+): B1A86_00001955; glutamate synthase (NADPH) large chain: gltB (B1A86_00005430); glutamate synthase (NADPH) small chain: B1A86_00005435.
- 5-Aminopentanoate <=> 5-Oxopentanoate. 5-Aminopentanoate + 2-Oxoglutarate <=> 5-Oxopentanoate + L-Glutamate (R02274, EC 2.6.1.48). Catalysed by 4-aminobutyrate aminotransferase / (S)-3-amino-2-methylpropionate transaminase / 5-aminovalerate transaminase: gabT (B1A86_00005085).
- 5-Oxopentanoate <=> Glutarate. 5-Oxopentanoate + NAD+ + H2O <=> Glutarate + NADH + H+ (R02401, EC 1.2.1.20). Catalysed by succinate-semialdehyde dehydrogenase / glutarate-semialdehyde dehydrogenase: B1A86_00002435, B1A86_00003840, B1A86_00005075.
- Glutaryl-CoA <=> Crotonoyl-CoA. Glutaryl-CoA + Electron-transferring flavoprotein <=> Crotonoyl-CoA + Reduced electron-transferring flavoprotein + CO2 (R02488, EC 1.3.8.6). Catalysed by glutaryl-CoA dehydrogenase: B1A86_00001240, B1A86_00001320, B1A86_00009690, B1A86_00010190, B1A86_00011385.
- Glycine <=> L-Serine. 5,10-Methylenetetrahydrofolate + Glycine + H2O <=> Tetrahydrofolate + L-Serine (R00945, EC 2.1.2.1). Catalysed by glycine hydroxymethyltransferase: B1A86_00002090.
- Hydroxypyruvate <=> D-Glycerate. D-Glycerate + NAD+ <=> Hydroxypyruvate + NADH + H+ (R01388, EC 1.1.1.26). Catalysed by glyoxylate reductase: B1A86_00000475.
- D-Glycerate <=> 2-Phospho-D-glycerate. D-Glycerate + ATP <=> 2-Phospho-D-glycerate + ADP (R08572, EC 2.7.1.165). Catalysed by glycerate 2-kinase: B1A86_00008065.
- 2-Phospho-D-glycerate <=> Phosphoenolpyruvate. 2-Phospho-D-glycerate <=> Phosphoenolpyruvate + H2O (R00658, EC 4.2.1.11). Catalysed by enolase 1/2/3: B1A86_00002230.
- trans-Cinnamate <=> cis-3-(3-Carboxyethenyl)-3,5-cyclohexadiene-1,2-diol. trans-Cinnamate + Oxygen + NADH + H+ <=> cis-3-(3-Carboxyethenyl)-3,5-cyclohexadiene-1,2-diol + NAD+ (R06783, EC 1.14.12.19). Catalysed by 3-phenylpropionate/trans-cinnamate dioxygenase ferredoxin reductase component: B1A86_00010950; 3-phenylpropionate/trans-cinnamate dioxygenase ferredoxin component: B1A86_00009955.
- Acetate <=> Acetyl-CoA. ATP + Acetate + CoA <=> AMP + Diphosphate + Acetyl-CoA (R00235, EC 6.2.1.1). Catalysed by acetyl-CoA synthetase: acs (B1A86_00001000), B1A86_00001235, acs (B1A86_00009130), B1A86_00010115.
- 10-Formyltetrahydrofolate <=> 5,10-Methenyltetrahydrofolate. 5,10-Methenyltetrahydrofolate + H2O <=> 10-Formyltetrahydrofolate + H+ (R01655, EC 3.5.4.9). Catalysed by methylenetetrahydrofolate dehydrogenase (NADP+) / methenyltetrahydrofolate cyclohydrolase: B1A86_00002095.
- 5,10-Methenyltetrahydrofolate <=> 5,10-Methylenetetrahydrofolate. 5,10-Methylenetetrahydrofolate + NADP+ <=> 5,10-Methenyltetrahydrofolate + NADPH (R01220, EC 1.5.1.5). Catalysed by methylenetetrahydrofolate dehydrogenase (NADP+) / methenyltetrahydrofolate cyclohydrolase: B1A86_00002095.
- (2R)-3-Sulfolactate <=> 3-Sulfopyruvate. (2R)-3-Sulfolactate + NAD+ <=> 3-Sulfopyruvate + NADH + H+ (R07136, EC 1.1.1.37). Catalysed by malate dehydrogenase: B1A86_00000215.
- 3-Oxopropanoate <=> Acetyl-CoA. 3-Oxopropanoate + CoA + NAD+ <=> Acetyl-CoA + CO2 + NADH + H+ (R00705, EC 1.2.1.18, 1.2.1.27). Catalysed by malonate-semialdehyde dehydrogenase (acetylating) / methylmalonate-semialdehyde dehydrogenase: B1A86_00001220.
- 3-Oxopropanoate <=> Acetyl-CoA. 3-Oxopropanoate + CoA + NADP+ <=> Acetyl-CoA + CO2 + NADPH + H+ (R00706, EC 1.2.1.18). Catalysed by malonate-semialdehyde dehydrogenase (acetylating) / methylmalonate-semialdehyde dehydrogenase: B1A86_00001220.
- D-Fructose 6-phosphate <=> D-Fructose 1,6-bisphosphate. ATP + D-Fructose 6-phosphate <=> ADP + D-Fructose 1,6-bisphosphate (R00756, EC 2.7.1.11). Catalysed by ATP-dependent phosphofructokinase / diphosphate-dependent phosphofructokinase: B1A86_00008675.
- Acetaldehyde <=> Acetate. Acetaldehyde + NAD+ + H2O <=> Acetate + NADH + H+ (R00710, EC 1.2.1.3). Catalysed by aldehyde dehydrogenase (NAD+): B1A86_00000265, B1A86_00010165.
- Acetaldehyde <=> Acetate. Acetaldehyde + NADP+ + H2O <=> Acetate + NADPH + H+ (R00711, EC 1.2.1.-). Catalysed by aldehyde dehydrogenase: B1A86_00010605.
- Glycolate <=> Glyoxylate. Glycolate + Oxygen <=> Glyoxylate + Hydrogen peroxide (R00475, EC 1.1.3.15). Catalysed by glycolate dehydrogenase FAD-linked subunit: B1A86_00010885.
